One subsystem of YL45 (AGStecher/OMM12-Resource), a genome-scale metabolic model of Turicimonas muris: 44 reactions and 3 genes.

reaction | equation | compartment | EC | gene rule | PMID
2,5-dioxopentanoate:NADP+ 5-oxidoreductase | H2O + NADP + 2,5-Dioxopentanoate <-> 2 H+ + 2-Oxoglutarate + NADPH | cytosol | 1.2.1.3, 1.1.1.70 | QQQ96963_1 | -
Acetaldehyde:NAD+ oxidoreductase | H2O + NAD + Acetaldehyde -> 2 H+ + NADH + Acetate | cytosol | 1.2.1.3, 1.1.1.70 | QQQ96963_1 | -
3-aminopropanal:NAD+ oxidoreductase | 2 H+ + NADH + beta-Alanine <-> H2O + NAD + 3-Aminopropanal | cytosol | 1.2.1.3, 1.1.1.70 | QQQ96963_1 | -
Glycerol:NAD+ oxidoreductase | NAD + Glycerol <-> H+ + NADH + D-Glyceraldehyde | cytosol | 1.1.1.21, 1.1.1.139 | QQQ97131_1 | -
D-Glyceraldehyde:NAD+ oxidoreductase | H2O + NAD + D-Glyceraldehyde -> 2 H+ + NADH + Glycerate | cytosol | 1.2.1.3, 1.1.1.70 | QQQ96963_1 | -
4-Aminobutyraldehyde:NAD+ oxidoreductase | H2O + NADP + 4-Aminobutanal -> 2 H+ + NADPH + GABA | cytosol | 1.2.1.3, 1.1.1.70 | QQQ96963_1 | -
Tryptamine:oxygen oxidoreductase(deaminating)(flavin-containing) | H2O + O2 + Tryptamine -> NH3 + H2O2 + Indoleacetaldehyde | cytosol | 1.4.3.4, 1.4.3.9 | QQQ96473_1 | -
Indole-3-acetaldehyde:NAD+ oxidoreductase | H2O + NAD + Indoleacetaldehyde <-> 2 H+ + NADH + Indoleacetate | cytosol | 1.2.1.3, 1.1.1.70 | QQQ96963_1 | -
Tyramine:oxygen oxidoreductase(deaminating)(flavin-containing) | H2O + O2 + Tyramine -> NH3 + H2O2 + 4-Hydroxyphenylacetaldehyde | cytosol | 1.4.3.4, 1.4.3.9 | QQQ96473_1 | -
Aminoacetone:oxygen oxidoreductase(deaminating)(flavin-containing) | H2O + O2 + Aminoacetone -> NH3 + H2O2 + 2-Oxopropanal | cytosol | 1.4.3.4, 1.4.3.9 | QQQ96473_1 | -
ALDEHYDE DEHYDROGENASE | H2O + NAD + 2-Oxopropanal -> 2 H+ + Pyruvate + NADH | cytosol | 1.2.1.3, 1.1.1.70 | QQQ96963_1 | -
4-[(1R)-2-Amino-1-hydroxyethyl]-1,2-benzenediol:oxygen oxidoreductase(deaminating)(flavin-containing) | H2O + O2 + Arterenol -> NH3 + H2O2 + 3,4-Dihydroxymandelaldehyde | cytosol | 1.4.3.4, 1.4.3.9 | QQQ96473_1 | -
3,4-Dihydroxymandelaldehyde:NAD+ oxidoreductase | H2O + NAD + 3,4-Dihydroxymandelaldehyde <-> 2 H+ + NADH + Dihydroxymandelic acid | cytosol | 1.2.1.3, 1.1.1.70 | QQQ96963_1 | -
4-aminobutanal:NAD+ 1-oxidoreductase | H2O + NAD + 4-Aminobutanal -> 2 H+ + NADH + GABA | cytosol | 1.2.1.3, 1.1.1.70 | QQQ96963_1 | -
Phenethylamine:oxygen oxidoreductase (deaminating) | H2O + O2 + Phenethylamine -> NH3 + H2O2 + alpha-Tolualdehyde | cytosol | 1.4.3.4, 1.4.3.9 | QQQ96473_1 | -
5-Hydroxytryptamine:oxygen oxidoreductase(deaminating)(flavin-containing) | H2O + O2 + Serotonin -> NH3 + H2O2 + 5-Hydroxyindoleacetaldehyde | cytosol | 1.4.3.4, 1.4.3.9 | QQQ96473_1 | -
5-Hydroxyindoleacetaldehyde:NAD+ oxidoreductase | H2O + NAD + 5-Hydroxyindoleacetaldehyde <-> 2 H+ + NADH + 5-Hydroxyindoleacetate | cytosol | 1.2.1.3, 1.1.1.70 | QQQ96963_1 | -
4-[(1R)-1-Hydroxy-2-(methylamino)ethyl]-1,2-benzenediol:oxygen oxidoreductase(deaminating)(flavin-containing) | H2O + O2 + L-Adrenaline -> H2O2 + 3,4-Dihydroxymandelaldehyde + Methanamine | cytosol | 1.4.3.4, 1.4.3.9 | QQQ96473_1 | -
2-Propyn-1-al:NAD+ oxidoreductase | H2O + NAD + 2-Propyn-1-al <-> 2 H+ + NADH + Propynoate | cytosol | 1.2.1.3, 1.1.1.70 | QQQ96963_1 | -
D-Glucuronolactone:NAD+ oxidoreductase | 2 H2O + NAD + Glucurone -> 3 H+ + NADH + D-Glucarate | cytosol | 1.2.1.3, 1.1.1.70 | QQQ96963_1 | -
4-Trimethylammoniobutanal:NAD+ 1-oxidoreductase | H2O + NAD + 4-Trimethylammoniobutanal <-> 2 H+ + NADH + gamma-butyrobetaine | cytosol | 1.2.1.3, 1.1.1.70 | QQQ96963_1 | -
(S)-Methylmalonate semialdehyde:NAD+ oxidoreductase | H2O + NAD + 3-Oxo-2-methylpropanoate <-> 2 H+ + NADH + Methylmalonate | cytosol | 1.2.1.3, 1.1.1.70 | QQQ96963_1 | -
N-Acetylputrescine:oxygen oxidoreductase(deaminating)(flavin-containing) | H2O + O2 + N-Acetylputrescine -> NH3 + H2O2 + N4-Acetylaminobutanal | cytosol | 1.4.3.4, 1.4.3.9 | QQQ96473_1 | -
N4-Acetylaminobutanal:NAD+ oxidoreductase | H2O + NAD + N4-Acetylaminobutanal <-> 2 H+ + NADH + 4-Acetamidobutanoate | cytosol | 1.2.1.3, 1.1.1.70 | QQQ96963_1 | -
Imidazole acetaldehyde:NAD+ oxidoreductase | H2O + NAD + Imidazole acetaldehyde <-> 2 H+ + NADH + 4-Imidazoleacetate | cytosol | 1.2.1.3, 1.1.1.70 | QQQ96963_1 | -
4-(2-Aminoethyl)-1,2-benzenediol:oxygen oxidoreductase(deaminating)(flavin-containing) | H2O + O2 + Dopamine -> NH3 + H2O2 + Protocatechuatealdehyde | cytosol | 1.4.3.4, 1.4.3.9 | QQQ96473_1 | -
3,4-Dihydroxyphenylacetaldehyde:NAD+ oxidoreductase | H2O + NAD + Protocatechuatealdehyde <-> 2 H+ + NADH + Homoprotocatechuate | cytosol | 1.2.1.3, 1.1.1.70 | QQQ96963_1 | -
3alpha,7alpha-Dihydroxy-5beta-cholestan-26-al:NAD+ oxidoreductase | H2O + NAD + 3alpha,7alpha-Dihydroxy-5beta-cholestan-26-al <-> 2 H+ + NADH + 3alpha,7alpha-Dihydroxy-5beta-cholestanate | cytosol | 1.2.1.3, 1.1.1.70 | QQQ96963_1 | -
N-Methylhistamine:oxygen oxidoreductase (deaminating) (copper-containing) | H2O + O2 + 3-Methylhistamine -> NH3 + H2O2 + Methylimidazoleacetaldehyde | cytosol | 1.4.3.4, 1.4.3.9 | QQQ96473_1 | -
3-Methoxytyramine:oxygen oxidoreductase (deaminating) (copper-containing) | H2O + O2 + 3-Methoxytyramine -> NH3 + H2O2 + 3-Methoxy-4-hydroxyphenylacetaldehyde | cytosol | 1.4.3.4, 1.4.3.9 | QQQ96473_1 | -
L-Normetanephrine:oxygen oxidoreductase (deaminating) (copper-containing) | H2O + O2 + L-Normetanephrine -> NH3 + H2O2 + 3-Methoxy-4-hydroxyphenylglycolaldehyde | cytosol | 1.4.3.4, 1.4.3.9 | QQQ96473_1 | -
3-Methoxy-4-hydroxyphenylglycolaldehyde:NAD+ oxidoreductase | H2O + NAD + 3-Methoxy-4-hydroxyphenylglycolaldehyde <-> 2 H+ + NADH + Vanillylmandelic acid | cytosol | 1.2.1.3, 1.1.1.70 | QQQ96963_1 | -
L-Metanephrine:oxygen oxidoreductase (deaminating) (flavin-containing) | H2O + O2 + L-Metanephrine -> H2O2 + Methanamine + 3-Methoxy-4-hydroxyphenylglycolaldehyde | cytosol | 1.4.3.4, 1.4.3.9 | QQQ96473_1 | -
3-Hydroxykynurenamine:oxygen oxidoreductase(deaminating)(flavin-containing) | O2 + 3-Hydroxykynurenamine -> NH3 + H2O2 + Quinoline-4,8-diol | cytosol | 1.4.3.4, 1.4.3.9 | QQQ96473_1 | -
5-Hydroxykynurenamine:oxygen oxidoreductase(deaminating)(flavin-containing) | O2 + 5-Hydroxykynurenamine -> NH3 + H2O2 + Quinoline-4,6-diol | cytosol | 1.4.3.4, 1.4.3.9 | QQQ96473_1 | -
Chloroacetaldehyde:NAD+ oxidoreductase | H2O + NAD + 2-Chloroethanal <-> 2 H+ + NADH + Chloroacetic acid | cytosol | 1.2.1.3, 1.1.1.70 | QQQ96963_1 | -
Aldehyde:NAD+ oxidoreductase | H2O + NAD + Perillaldehyde <-> 2 H+ + NADH + Perillic acid | cytosol | 1.2.1.3, 1.1.1.70 | QQQ96963_1 | -
1-octanal dehydrogenase (NAD+) | H2O + NAD + octanal <-> 2 H+ + NADH + octanoate | cytosol | 1.2.1.3, 1.1.1.70 | QQQ96963_1 | -
fatty aldehyde dehydrogenase | H2O + NAD + 1-Octanal <-> 2 H+ + NADH + octanoate | cytosol | 1.2.1.3, 1.1.1.70 | QQQ96963_1 | -
didemethylcitalopram:oxygen oxidoreductase(deaminating)(flavin-containing) | H2O + O2 + Didemethylcitalopram -> NH3 + H2O2 + Citalopram aldehyde | cytosol | 1.4.3.4, 1.4.3.9 | QQQ96473_1 | -
Citalopram:oxygen oxidoreductase(deaminating)(flavin-containing) | H2O + O2 + Citalopram -> H2O2 + Citalopram aldehyde + (CH3)2NH | cytosol | 1.4.3.4, 1.4.3.9 | QQQ96473_1 | -
Demethylcitalopram:oxygen oxidoreductase(deaminating)(flavin-containing) | H2O + O2 + Demethylcitalopram -> H2O2 + Methanamine + Citalopram aldehyde | cytosol | 1.4.3.4, 1.4.3.9 | QQQ96473_1 | -
aldehyde dehydrogenase, putative / antiquitin, putative | H2O + NADP + Acetaldehyde -> 2 H+ + NADPH + Acetate | cytosol | 1.2.1.3, 1.1.1.70 | QQQ96963_1 | -
3-Butyn-1-al:NAD+ oxidoreductase | H2O + NAD + 3-Butyn-1-al <-> 2 H+ + NADH + 3-Butynoate | cytosol | 1.2.1.3, 1.1.1.70 | QQQ96963_1 | -

Subsystem: noradrenaline and adrenaline degradation